# Biosynthesis of secondary metabolites - Jatrophihabitans cynanchi (part 2 of 3)
KEGG pathway jcy01110
Organism: Jatrophihabitans cynanchi (Prokaryotes > Bacteria > Actinomycetota > Jatrophihabitans)
Derived from the reference map by orthology, which does not show that the pathway is active here.
Only part of this genome's gene assignments is listed here.

## Menaquinone biosynthesis, chorismate (+ polyprenyl-PP) => menaquinol (module M00116, partly present)
8) 1,4-Dihydroxy-2-naphthoate + all-trans-Polyprenyl diphosphate <=> Demethylmenaquinol. all-trans-Polyprenyl diphosphate + 1,4-Dihydroxy-2-naphthoate <=> Demethylmenaquinol + Diphosphate + CO2 (R10757, EC 2.5.1.74). Catalysed by 1,4-dihydroxy-2-naphthoate polyprenyltransferase: M6B22_12565.
9) Demethylmenaquinol <=> Menaquinol. Demethylmenaquinol + S-Adenosyl-L-methionine <=> Menaquinol + S-Adenosyl-L-homocysteine (R09736, EC 2.1.1.163). Catalysed by demethylmenaquinone methyltransferase / 2-methoxy-6-polyprenyl-1,4-benzoquinol methylase: M6B22_13775.

## Trehalose biosynthesis, D-glucose-1P => trehalose (module M00565, partly present)
1) D-Glucose 1-phosphate <=> ADP-glucose. ATP + D-Glucose 1-phosphate <=> Diphosphate + ADP-glucose (R00948, EC 2.7.7.27). Catalysed by glucose-1-phosphate adenylyltransferase: glgC (M6B22_16300).
2) ADP-glucose <=> Amylose. Reaction R02421.
3) Amylose <=> Starch (R02110, EC 2.4.1.18). Catalysed by 1,4-alpha-glucan branching enzyme: glgB (M6B22_19895).
4) Starch <=> Maltodextrin. Starch + n H2O <=> (n+1) Maltodextrin (R11261, EC 3.2.1.68). Catalysed by isoamylase: glgX (M6B22_00690), glgX (M6B22_03975).
5) Maltodextrin <=> 1-alpha-D-[(1->4)-alpha-D-Glucosyl](n-1)-alpha-D-glucopyranoside (R01824, EC 5.4.99.15). Catalysed by (1->4)-alpha-D-glucan 1-alpha-D-glucosylmutase: treY (M6B22_00695).
6) 1-alpha-D-[(1->4)-alpha-D-Glucosyl](n-1)-alpha-D-glucopyranoside <=> alpha,alpha-Trehalose. 1-alpha-D-[(1->4)-alpha-D-Glucosyl](n-1)-alpha-D-glucopyranoside + H2O <=> alpha,alpha-Trehalose + Maltodextrin (R11256, EC 3.2.1.141). Catalysed by maltooligosyltrehalose trehalohydrolase: treZ (M6B22_00705).

## Ornithine-ammonia cycle (module M00978, partly present)
1) Ammonia <=> L-Glutamine. ATP + L-Glutamate + Ammonia <=> ADP + Orthophosphate + L-Glutamine (R00253, EC 6.3.1.2). Catalysed by glutamine synthetase: glnA (M6B22_18830), glnA (M6B22_19040).
2) L-Glutamine <=> Carbamoyl phosphate. 2 ATP + L-Glutamine + HCO3- + H2O <=> 2 ADP + Orthophosphate + L-Glutamate + Carbamoyl phosphate (R00575, EC 6.3.5.5). Catalysed by carbamoyl-phosphate synthase large subunit: carB (M6B22_20690); carbamoyl-phosphate synthase small subunit: carA (M6B22_20685).
3) Carbamoyl phosphate <=> L-Citrulline. Carbamoyl phosphate + L-Ornithine <=> Orthophosphate + L-Citrulline (R01398, EC 2.1.3.3). Catalysed by ornithine carbamoyltransferase: argF (M6B22_20975).
4) L-Citrulline <=> N-(L-Arginino)succinate. ATP + L-Citrulline + L-Aspartate <=> AMP + Diphosphate + N-(L-Arginino)succinate (R01954, EC 6.3.4.5). Catalysed by argininosuccinate synthase: argG (M6B22_20985).
5) N-(L-Arginino)succinate <=> L-Arginine. N-(L-Arginino)succinate <=> Fumarate + L-Arginine (R01086, EC 4.3.2.1). Catalysed by argininosuccinate lyase: argH (M6B22_20990).
6) L-Arginine <=> CO2 + Ammonia. Reaction R13308.

## Pantothenate biosynthesis, valine/L-aspartate => pantothenate (module M00119, partly present)
1) L-Valine <=> 3-Methyl-2-oxobutanoic acid. Reaction R01214 (M6B22_11720), as in step 5 of module M00019.
2) 3-Methyl-2-oxobutanoic acid <=> 2-Dehydropantoate. 5,10-Methylenetetrahydrofolate + 3-Methyl-2-oxobutanoic acid + H2O <=> Tetrahydrofolate + 2-Dehydropantoate (R01226, EC 2.1.2.11). Catalysed by 3-methyl-2-oxobutanoate hydroxymethyltransferase: panB (M6B22_18815).
3) 2-Dehydropantoate <=> (R)-Pantoate. Reaction R02472.
4) New starting compound: L-Aspartate <=> beta-Alanine. L-Aspartate <=> beta-Alanine + CO2 (R00489, EC 4.1.1.11). Catalysed by aspartate 1-decarboxylase: M6B22_13990.
5) (R)-Pantoate + beta-Alanine <=> Pantothenate. ATP + (R)-Pantoate + beta-Alanine <=> AMP + Diphosphate + Pantothenate (R02473, EC 6.3.2.1). Catalysed by pantoate--beta-alanine ligase: panC (M6B22_13935).

## Phenylalanine biosynthesis, chorismate => phenylpyruvate => phenylalanine (module M00024, partly present)
1) Chorismate <=> Prephenate (R01715, EC 5.4.99.5). Catalysed by chorismate mutase: M6B22_08390; chorismate mutase: aroH (M6B22_21115).
2) Prephenate <=> Phenylpyruvate. Prephenate <=> Phenylpyruvate + H2O + CO2 (R01373, EC 4.2.1.51). Catalysed by prephenate dehydratase: pheA (M6B22_12190).
3) Phenylpyruvate <=> L-Phenylalanine. L-Phenylalanine + 2-Oxoglutarate <=> Phenylpyruvate + L-Glutamate (R00694, EC 2.6.1.1, 2.6.1.9). Catalysed by aspartate aminotransferase: M6B22_09090; histidinol-phosphate aminotransferase: hisC, M6B22_20230.

## C10-C20 isoprenoid biosynthesis, bacteria (module M00364, partly present)
1) Dimethylallyl diphosphate + Isopentenyl diphosphate <=> Geranyl diphosphate. Dimethylallyl diphosphate + Isopentenyl diphosphate <=> Diphosphate + Geranyl diphosphate (R01658, EC 2.5.1.1). Catalysed by geranylgeranyl diphosphate synthase, type I: M6B22_00945, M6B22_19950.
2) Geranyl diphosphate + Isopentenyl diphosphate <=> trans,trans-Farnesyl diphosphate. Geranyl diphosphate + Isopentenyl diphosphate <=> Diphosphate + trans,trans-Farnesyl diphosphate (R02003, EC 2.5.1.10). Catalysed by geranylgeranyl diphosphate synthase, type I: M6B22_00945, M6B22_19950.
3) trans,trans-Farnesyl diphosphate + Isopentenyl diphosphate <=> Geranylgeranyl diphosphate. trans,trans-Farnesyl diphosphate + Isopentenyl diphosphate <=> Diphosphate + Geranylgeranyl diphosphate (R02061, EC 2.5.1.29). Catalysed by geranylgeranyl diphosphate synthase, type I: M6B22_00945, M6B22_19950.

## Further reactions
OPC8-CoA <=> trans-2-Enoyl-OPC8-CoA. OPC8-CoA + FAD <=> trans-2-Enoyl-OPC8-CoA + FADH2 (R07888, EC 1.3.3.6). Catalysed by acyl-CoA oxidase: M6B22_11780.
OPC6-CoA <=> trans-2-Enoyl-OPC6-CoA. OPC6-CoA + FAD <=> trans-2-Enoyl-OPC6-CoA + FADH2 (R07892, EC 1.3.3.6). Catalysed by acyl-CoA oxidase: M6B22_11780.
OPC4-CoA <=> trans-2-Enoyl-OPC4-CoA. OPC4-CoA + FAD <=> trans-2-Enoyl-OPC4-CoA + FADH2 (R07896, EC 1.3.3.6). Catalysed by acyl-CoA oxidase: M6B22_11780.
Acetyl-CoA <=> Acetoacetyl-CoA. 2 Acetyl-CoA <=> CoA + Acetoacetyl-CoA (R00238, EC 2.3.1.9). Catalysed by acetyl-CoA C-acetyltransferase: M6B22_03425, M6B22_11770, M6B22_15570, M6B22_17340, M6B22_17350, M6B22_17760, M6B22_19800, M6B22_21215.
trans-Anhydromevalonate 5-phosphate <=> Isopentenyl phosphate. trans-Anhydromevalonate 5-phosphate <=> Isopentenyl phosphate + CO2 (R12895, EC 4.1.1.126). Catalysed by flavin prenyltransferase: M6B22_13675, M6B22_19415.
2-Phosphoglycolate <=> Glycolate. 2-Phosphoglycolate + H2O <=> Glycolate + Orthophosphate (R01334, EC 3.1.3.18). Catalysed by phosphoglycolate phosphatase: M6B22_03950.
Glycolate + Oxygen <=> Glyoxylate + Hydrogen peroxide (R00475, EC 1.1.3.15). Catalysed by glycolate dehydrogenase FAD-linked subunit: M6B22_08705.
Glycine <=> L-Serine. 5,10-Methylenetetrahydrofolate + Glycine + H2O <=> Tetrahydrofolate + L-Serine (R00945, EC 2.1.2.1). Catalysed by glycine hydroxymethyltransferase: M6B22_07620.
Hydroxypyruvate <=> D-Glycerate. D-Glycerate + NAD+ <=> Hydroxypyruvate + NADH + H+ (R01388, EC 1.1.1.26, 1.1.1.29). Catalysed by glyoxylate reductase: M6B22_09585; glycerate dehydrogenase: M6B22_05850.
Glycine <=> Ammonia. Glycine + Tetrahydrofolate + NAD+ <=> 5,10-Methylenetetrahydrofolate + Ammonia + CO2 + NADH + H+ (R01221, EC 1.4.1.27). Catalysed by glycine cleavage system P protein (glycine dehydrogenase): gcvP (M6B22_21185); dihydrolipoyl dehydrogenase: lpdA (M6B22_19105); glycine cleavage system T protein (aminomethyltransferase): gcvT (M6B22_19115); glycine cleavage system H protein: gcvH (M6B22_21155).
4-Hydroxybenzoate + all-trans-Polyprenyl diphosphate <=> 4-Hydroxy-3-polyprenylbenzoate. all-trans-Polyprenyl diphosphate + 4-Hydroxybenzoate <=> 4-Hydroxy-3-polyprenylbenzoate + Diphosphate (R05000, EC 2.5.1.39). Catalysed by 4-hydroxybenzoate polyprenyltransferase: M6B22_13670.
4-Hydroxy-3-polyprenylbenzoate <=> 2-Polyprenylphenol. 2-Polyprenylphenol + CO2 <=> 4-Hydroxy-3-polyprenylbenzoate (R04985, EC 4.1.1.98). Catalysed by 4-hydroxy-3-polyprenylbenzoate decarboxylase: M6B22_13665; flavin prenyltransferase: M6B22_13675, M6B22_19415.
2-Methoxy-6-all-trans-polyprenyl-1,4-benzoquinol <=> 5-Methoxy-2-methyl-3-(all-trans-polyprenyl)benzene-1,4-diol. S-Adenosyl-L-methionine + 2-Methoxy-6-all-trans-polyprenyl-1,4-benzoquinol <=> S-Adenosyl-L-homocysteine + 5-Methoxy-2-methyl-3-(all-trans-polyprenyl)benzene-1,4-diol (R09737, EC 2.1.1.201). Catalysed by demethylmenaquinone methyltransferase / 2-methoxy-6-polyprenyl-1,4-benzoquinol methylase: M6B22_13775.
D-Fructose 6-phosphate <=> D-Mannose 6-phosphate. D-Mannose 6-phosphate <=> D-Fructose 6-phosphate (R00772, EC 5.3.1.8). Catalysed by mannose-6-phosphate isomerase: M6B22_07320, manA (M6B22_16410).
D-Mannose 6-phosphate <=> D-Mannose 1-phosphate (R01818, EC 5.4.2.8). Catalysed by phosphomannomutase: M6B22_08095, M6B22_16385.
D-Mannose 1-phosphate <=> GDP-mannose. GTP + D-Mannose 1-phosphate <=> Diphosphate + GDP-mannose (R00885, EC 2.7.7.13). Catalysed by mannose-1-phosphate guanylyltransferase: M6B22_07555.
Indoleglycerol phosphate <=> Indole. Indoleglycerol phosphate <=> Indole + D-Glyceraldehyde 3-phosphate (R02340, EC 4.2.1.20). Catalysed by tryptophan synthase alpha chain: trpA; tryptophan synthase beta chain: trpB; tryptophan synthase beta chain: M6B22_13025.
L-Methionine <=> S-Adenosyl-L-methionine. Orthophosphate + Diphosphate + S-Adenosyl-L-methionine <=> ATP + L-Methionine + H2O (R00177, EC 2.5.1.6). Catalysed by S-adenosylmethionine synthetase: metK (M6B22_20745).
L-Dihydroanticapsin <=> L-Anticapsin. L-Dihydroanticapsin + NAD+ <=> L-Anticapsin + NADH + H+ (R10917, EC 1.1.1.385). Catalysed by dihydroanticapsin dehydrogenase: M6B22_06160.
L-Tryptophan <=> Tryptamine. L-Tryptophan <=> Tryptamine + CO2 (R00685, EC 4.1.1.105, 4.1.1.28). Catalysed by aromatic-L-amino-acid/L-tryptophan decarboxylase: M6B22_03260.
Fe-coproporphyrin III <=> Heme. Fe-coproporphyrin III + 2 S-Adenosyl-L-methionine <=> Heme + 2 CO2 + 2 5'-Deoxyadenosine + 2 L-Methionine (R12002, EC 1.3.98.6). Catalysed by AdoMet-dependent heme synthase: M6B22_05805.
Fe-coproporphyrin III <=> Heme. Fe-coproporphyrin III + 2 Hydrogen peroxide <=> Heme + 2 CO2 + 4 H2O (R11522, EC 1.3.98.5). Catalysed by hydrogen peroxide-dependent heme synthase: M6B22_00985.
L-Arogenate <=> L-Phenylalanine. L-Arogenate <=> L-Phenylalanine + H2O + CO2 (R00691, EC 4.2.1.51). Catalysed by prephenate dehydratase: pheA.
trans,trans-Farnesyl diphosphate <=> di-trans,poly-cis-Undecaprenyl diphosphate. trans,trans-Farnesyl diphosphate + 8 Isopentenyl diphosphate <=> di-trans,poly-cis-Undecaprenyl diphosphate + 8 Diphosphate (R06447, EC 2.5.1.31). Catalysed by undecaprenyl diphosphate synthase: M6B22_18125.
Ultra-long-chain mono-unsaturated trans-2-enoyl-[acyl-carrier protein] <=> Ultra-long-chain mono-unsaturated acyl-[acyl-carrier protein]. Ultra-long-chain mono-unsaturated acyl-[acyl-carrier protein] + NAD+ <=> Ultra-long-chain mono-unsaturated trans-2-enoyl-[acyl-carrier protein] + NADH + H+ (R13269, EC 1.3.1.118). Catalysed by meromycolic acid enoyl-[acyl-carrier protein] reductase: fabI (M6B22_00075).
Ultra-long-chain di-unsaturated trans-2-enoyl-[acyl-carrier protein] <=> Ultra-long-chain di-unsaturated acyl-[acyl-carrier protein]. Ultra-long-chain di-unsaturated acyl-[acyl-carrier protein] + NAD+ <=> Ultra-long-chain di-unsaturated trans-2-enoyl-[acyl-carrier protein] + NADH + H+ (R13273, EC 1.3.1.118). Catalysed by meromycolic acid enoyl-[acyl-carrier protein] reductase: fabI.
Acetyl-CoA <=> Malonyl-CoA. ATP + Acetyl-CoA + HCO3- <=> ADP + Orthophosphate + Malonyl-CoA (R00742, EC 6.4.1.2). Catalysed by acetyl-CoA/propionyl-CoA/long-chain acyl-CoA carboxylase, biotin carboxylase, biotin carboxyl carrier protein: M6B22_07970; acetyl-CoA/propionyl-CoA carboxylase carboxyl transferase subunit: M6B22_18635.
Acetaldehyde <=> Acetate. Acetaldehyde + NAD+ + H2O <=> Acetate + NADH + H+ (R00710, EC 1.2.1.3). Catalysed by aldehyde dehydrogenase (NAD+): M6B22_08125, M6B22_09500, M6B22_09580, M6B22_10200.
Acetate <=> Acetyl-CoA. ATP + Acetate + CoA <=> AMP + Diphosphate + Acetyl-CoA (R00235, EC 6.2.1.1). Catalysed by acetyl-CoA synthetase: M6B22_17215, acs (M6B22_20900).
cis-beta-D-Glucosyl-2-hydroxycinnamate <=> cis-2-Hydroxycinnamate. cis-beta-D-Glucosyl-2-hydroxycinnamate + H2O <=> cis-2-Hydroxycinnamate + D-Glucose (R04998, EC 3.2.1.21). Catalysed by beta-glucosidase: M6B22_01230, M6B22_22005; beta-glucosidase: M6B22_02200.
Malonyl-CoA <=> Dodecanoyl-[acyl-carrier protein]. Malonyl-CoA + Acetyl-CoA <=> Dodecanoyl-[acyl-carrier protein] (R11671). Catalysed by 3-oxoacyl-[acyl-carrier protein] reductase: M6B22_05885, M6B22_10825, M6B22_11765, M6B22_17390, M6B22_17525, M6B22_20350.
L-Aspartate <=> Oxaloacetate. L-Aspartate + 2-Oxoglutarate <=> Oxaloacetate + L-Glutamate (R00355, EC 2.6.1.1). Catalysed by aspartate aminotransferase: M6B22_09090.
Pyruvate <=> Phosphoenolpyruvate. ATP + Pyruvate + H2O <=> AMP + Phosphoenolpyruvate + Orthophosphate (R00199, EC 2.7.9.2). Catalysed by pyruvate, water dikinase: ppsA (M6B22_02510).
Pyruvate <=> Phosphoenolpyruvate. ATP + Pyruvate <=> ADP + Phosphoenolpyruvate (R00200, EC 2.7.1.40). Catalysed by pyruvate kinase: pyk (M6B22_03270).
Pyruvate <=> Acetyl-CoA. Pyruvate + CoA + NAD+ <=> Acetyl-CoA + CO2 + NADH + H+ (R00209, EC 1.2.1.104). Catalysed by pyruvate dehydrogenase E1 component subunit alpha: pdhA (M6B22_14950); pyruvate dehydrogenase E1 component subunit beta: M6B22_14955; pyruvate dehydrogenase E1 component: aceE (M6B22_18675); dihydrolipoyl dehydrogenase: lpdA; pyruvate dehydrogenase E2 component (dihydrolipoyllysine-residue acetyltransferase): M6B22_14960, sucB (M6B22_19100).
Pyruvate <=> Acetyl-CoA. 2 Reduced ferredoxin + Acetyl-CoA + CO2 + 2 H+ <=> 2 Oxidized ferredoxin + Pyruvate + CoA (R01196, EC 1.2.7.1, 1.2.7.11). Catalysed by pyruvate ferredoxin oxidoreductase alpha subunit: M6B22_02595; pyruvate ferredoxin oxidoreductase beta subunit: M6B22_02590; pyruvate ferredoxin oxidoreductase gamma subunit: M6B22_02600; 2-oxoglutarate/2-oxoacid ferredoxin oxidoreductase subunit alpha: M6B22_09870, M6B22_17575; 2-oxoglutarate/2-oxoacid ferredoxin oxidoreductase subunit beta: M6B22_09875, M6B22_17580.
Oxaloacetate <=> Phosphoenolpyruvate. GTP + Oxaloacetate <=> GDP + Phosphoenolpyruvate + CO2 (R00431, EC 4.1.1.32). Catalysed by phosphoenolpyruvate carboxykinase (GTP): M6B22_12470.
Oxaloacetate <=> Phosphoenolpyruvate. ITP + Oxaloacetate <=> IDP + Phosphoenolpyruvate + CO2 (R00726, EC 4.1.1.32). Catalysed by phosphoenolpyruvate carboxykinase (GTP): M6B22_12470.
4-Coumarate <=> 4-Hydroxystyrene. 4-Coumarate <=> 4-Hydroxystyrene + CO2 (R02952, EC 4.1.1.102). Catalysed by flavin prenyltransferase: M6B22_13675, M6B22_19415.
Sinapyl alcohol <=> Syringyl lignin (R03919, EC 1.11.1.21). Catalysed by catalase-peroxidase: katG (M6B22_11625).
3,4-Dihydroxy-L-phenylalanine <=> Dopamine. 3,4-Dihydroxy-L-phenylalanine <=> Dopamine + CO2 (R02080, EC 4.1.1.28). Catalysed by aromatic-L-amino-acid/L-tryptophan decarboxylase: M6B22_03260.
Dopamine <=> 3,4-Dihydroxyphenylacetaldehyde. Dopamine + H2O + Oxygen <=> 3,4-Dihydroxyphenylacetaldehyde + Ammonia + Hydrogen peroxide (R04300, EC 1.4.3.4). Catalysed by monoamine oxidase: M6B22_18455.
L-Tyrosine <=> 3-(4-Hydroxyphenyl)pyruvate. L-Tyrosine + 2-Oxoglutarate <=> 3-(4-Hydroxyphenyl)pyruvate + L-Glutamate (R00734, EC 2.6.1.1, 2.6.1.9). Catalysed by aspartate aminotransferase: M6B22_09090; histidinol-phosphate aminotransferase: hisC, M6B22_20230.
L-Tyrosine <=> Tyramine. L-Tyrosine <=> Tyramine + CO2 (R00736, EC 4.1.1.28). Catalysed by aromatic-L-amino-acid/L-tryptophan decarboxylase: M6B22_03260.
Coniferyl alcohol <=> Guaiacyl lignin (R02596, EC 1.11.1.21). Catalysed by catalase-peroxidase: katG.
4-Coumaryl alcohol <=> p-Hydroxyphenyl lignin (R04007, EC 1.11.1.21). Catalysed by catalase-peroxidase: katG.
Isopentenyl diphosphate + Geranyl diphosphate <=> 2-cis,6-trans-Farnesyl diphosphate. Geranyl diphosphate + Isopentenyl diphosphate <=> 2-cis,6-trans-Farnesyl diphosphate + Diphosphate (R08528, EC 2.5.1.68). Catalysed by short-chain Z-isoprenyl diphosphate synthase: M6B22_15890.
Dimethylallyl diphosphate <=> tRNA containing 6-isopentenyladenosine. Dimethylallyl diphosphate + tRNA adenine <=> Diphosphate + tRNA containing 6-isopentenyladenosine (R01122, EC 2.5.1.75). Catalysed by tRNA dimethylallyltransferase: miaA (M6B22_01460).
Dimethylallyl diphosphate <=> 1-Hydroxy-2-methyl-2-butenyl 4-diphosphate. Dimethylallyl diphosphate + 2 Oxidized ferredoxin + H2O <=> 1-Hydroxy-2-methyl-2-butenyl 4-diphosphate + 2 Reduced ferredoxin + 2 H+ (R08210, EC 1.17.7.4). Catalysed by 4-hydroxy-3-methylbut-2-en-1-yl diphosphate reductase: ispH, M6B22_16115.
Chorismate <=> 3-[(1-Carboxyvinyl)oxy]benzoate. Chorismate <=> 3-[(1-Carboxyvinyl)oxy]benzoate + H2O (R10666, EC 4.2.1.151). Catalysed by chorismate dehydratase: M6B22_13755.
3-[(1-Carboxyvinyl)oxy]benzoate <=> 6-Amino-6-deoxyfutalosine. S-Adenosyl-L-methionine + 3-[(1-Carboxyvinyl)oxy]benzoate + H2O <=> 6-Amino-6-deoxyfutalosine + L-Methionine + HCO3- (R10667, EC 2.5.1.120). Catalysed by aminodeoxyfutalosine synthase: mqnE (M6B22_13700).
Dehypoxanthine futalosine <=> Cyclic dehypoxanthine futalosine. Dehypoxanthine futalosine + S-Adenosyl-L-methionine <=> Cyclic dehypoxanthine futalosine + 5'-Deoxyadenosine + L-Methionine (R08588, EC 1.21.98.1). Catalysed by cyclic dehypoxanthinyl futalosine synthase: mqnC (M6B22_13765).
Cyclic dehypoxanthine futalosine <=> 1,4-Dihydroxy-6-naphthoate. Cyclic dehypoxanthine futalosine <=> 1,4-Dihydroxy-6-naphthoate + Glycerone (R08589, EC 4.1.99.29). Catalysed by 5,8-dihydroxy-2-naphthoate synthase: M6B22_14345.
6-Amino-6-deoxyfutalosine <=> Futalosine. 6-Amino-6-deoxyfutalosine + H2O <=> Futalosine + Ammonia (R10695, EC 3.5.4.40). Catalysed by aminodeoxyfutalosine deaminase: M6B22_00390.
Futalosine <=> Dehypoxanthine futalosine. Futalosine + H2O <=> Dehypoxanthine futalosine + Hypoxanthine (R08587, EC 3.2.2.26). Catalysed by futalosine hydrolase: mqnB (M6B22_14350).
Diacetyl <=> (S)-Acetoin. Diacetyl + NADH + H+ <=> (S)-Acetoin + NAD+ (R09078, EC 1.1.1.304). Catalysed by meso-butanediol dehydrogenase / (S,S)-butanediol dehydrogenase / diacetyl reductase: M6B22_09835.
L-Valine <=> 3-Methyl-2-oxobutanoic acid. L-Valine + Pyruvate <=> 3-Methyl-2-oxobutanoic acid + L-Alanine (R01215, EC 2.6.1.66). Catalysed by alanine-synthesizing transaminase: M6B22_11880.
2-Oxoglutarate <=> Succinyl-CoA. 2 Reduced ferredoxin + Succinyl-CoA + CO2 + 2 H+ <=> 2 Oxidized ferredoxin + 2-Oxoglutarate + CoA (R01197, EC 1.2.7.11, 1.2.7.3). Catalysed by 2-oxoglutarate/2-oxoacid ferredoxin oxidoreductase subunit alpha: M6B22_09870, M6B22_17575; 2-oxoglutarate/2-oxoacid ferredoxin oxidoreductase subunit beta: M6B22_09875, M6B22_17580; 2-oxoglutarate ferredoxin oxidoreductase subunit delta: M6B22_17590; 2-oxoglutarate ferredoxin oxidoreductase subunit gamma: M6B22_17570.
2-Oxoglutarate <=> Succinyl-CoA. 2-Oxoglutarate + CoA + NAD+ <=> Succinyl-CoA + CO2 + NADH + H+ (R08549, EC 1.2.1.105). Catalysed by dihydrolipoyl dehydrogenase: lpdA; multifunctional 2-oxoglutarate metabolism enzyme: M6B22_19290.
L-Glutamate <=> 2-Oxoglutarate. 2 L-Glutamate + NADP+ <=> L-Glutamine + 2-Oxoglutarate + NADPH + H+ (R00114, EC 1.4.1.13). Catalysed by glutamate synthase (NADPH) large chain: gltB (M6B22_03275); glutamate synthase (NADPH) small chain: M6B22_01155.
L-Glutamate <=> L-Glutamyl 5-phosphate. ATP + L-Glutamate <=> ADP + L-Glutamyl 5-phosphate (R00239, EC 2.7.2.11). Catalysed by glutamate 5-kinase: proB (M6B22_04795).
L-Glutamate <=> N-Acetyl-L-glutamate. Acetyl-CoA + L-Glutamate <=> CoA + N-Acetyl-L-glutamate (R00259, EC 2.3.1.1). Catalysed by amino-acid N-acetyltransferase: M6B22_01580; glutamate N-acetyltransferase / amino-acid N-acetyltransferase: argJ (M6B22_20960); N-acetylglutamate synthase: M6B22_16225.
N-Acetyl-L-glutamate <=> N-Acetyl-L-glutamate 5-phosphate. ATP + N-Acetyl-L-glutamate <=> ADP + N-Acetyl-L-glutamate 5-phosphate (R02649, EC 2.7.2.8). Catalysed by acetylglutamate kinase: argB (M6B22_20965).
Uroporphyrinogen I <=> Coproporphyrinogen I. Uroporphyrinogen I <=> Coproporphyrinogen I + 4 CO2 (R04972, EC 4.1.1.37). Catalysed by uroporphyrinogen decarboxylase: hemE.
Coproporphyrinogen III <=> Coproporphyrin III. Coproporphyrinogen III + 3 Oxygen <=> Coproporphyrin III + 3 Hydrogen peroxide (R04178, EC 1.3.3.15). Catalysed by protoporphyrinogen/coproporphyrinogen III oxidase: hemG.
Protoporphyrin <=> Magnesium protoporphyrin. ATP + Protoporphyrin + Magnesium cation + H2O <=> ADP + Orthophosphate + Magnesium protoporphyrin + 2 H+ (R03877, EC 6.6.1.1). Catalysed by magnesium chelatase subunit I: M6B22_15640.
Heme <=> Heme O. Heme + H2O + trans,trans-Farnesyl diphosphate <=> Heme O + Diphosphate (R07411, EC 2.5.1.141). Catalysed by heme o synthase: M6B22_00270.
Heme O <=> Heme A. Heme O + H2O + 2 Acceptor <=> Heme A + 2 Reduced acceptor (R07412, EC 1.17.99.9). Catalysed by heme a synthase: M6B22_00250.
3-Phospho-D-glycerate <=> 3-Phospho-D-glyceroyl phosphate. ATP + 3-Phospho-D-glycerate <=> ADP + 3-Phospho-D-glyceroyl phosphate (R01512, EC 2.7.2.3). Catalysed by phosphoglycerate kinase: M6B22_00330.
3-Phospho-D-glycerate <=> 3-Phosphonooxypyruvate. 3-Phospho-D-glycerate + NAD+ <=> 3-Phosphonooxypyruvate + NADH + H+ (R01513, EC 1.1.1.95). Catalysed by D-3-phosphoglycerate dehydrogenase / 2-oxoglutarate reductase: serA (M6B22_11675).
L-Serine <=> Pyruvate. L-Serine <=> Pyruvate + Ammonia (R00220, EC 4.3.1.17). Catalysed by L-serine dehydratase: M6B22_13080.
L-Serine <=> O-Phospho-L-serine. O-Phospho-L-serine + H2O <=> L-Serine + Orthophosphate (R00582, EC 3.1.3.3). Catalysed by phosphoserine phosphatase: serB (M6B22_05345).
O-Phospho-L-serine <=> 3-Phosphonooxypyruvate. O-Phospho-L-serine + 2-Oxoglutarate <=> 3-Phosphonooxypyruvate + L-Glutamate (R04173, EC 2.6.1.52). Catalysed by phosphoserine aminotransferase: serC (M6B22_14425).
L-Serine <=> L-Cysteine. L-Serine + Hydrogen sulfide <=> L-Cysteine + H2O (R00891, EC 4.2.1.22). Catalysed by cystathionine beta-synthase: M6B22_15585.
L-Serine <=> L-Cystathionine. L-Serine + L-Homocysteine <=> L-Cystathionine + H2O (R01290, EC 4.2.1.22). Catalysed by cystathionine beta-synthase: M6B22_15585.
L-Homocysteine <=> L-Methionine. 5-Methyltetrahydrofolate + L-Homocysteine <=> Tetrahydrofolate + L-Methionine (R00946, EC 2.1.1.13). Catalysed by 5-methyltetrahydrofolate--homocysteine methyltransferase: metH (M6B22_21770).
2-(2'-Methylthio)ethylmalic acid <=> 3-(2'-Methylthio)ethylmalic acid (R08620, EC 4.2.1.170). Catalysed by 3-isopropylmalate/(R)-2-methylmalate dehydratase large subunit: leuC.
2-Oxo-5-methylthiopentanoic acid <=> Homomethionine. 2-Oxo-5-methylthiopentanoic acid + L-Amino acid <=> Homomethionine + 2-Oxo acid (R08622, EC 2.6.1.-). Catalysed by branched-chain amino acid aminotransferase: M6B22_11720.
D-Glycerate <=> 2-Phospho-D-glycerate. D-Glycerate + ATP <=> 2-Phospho-D-glycerate + ADP (R08572, EC 2.7.1.165). Catalysed by glycerate 2-kinase: M6B22_18870.
2-Phospho-D-glycerate <=> Phosphoenolpyruvate. 2-Phospho-D-glycerate <=> Phosphoenolpyruvate + H2O (R00658, EC 4.2.1.11). Catalysed by enolase 1/2/3: eno (M6B22_15445).
Ammonia <=> Carbamoyl phosphate. ATP + Ammonia + HCO3- <=> ADP + Carbamoyl phosphate + H2O (R00150, EC 2.7.2.2). Catalysed by carbamate kinase: M6B22_00600.
Ammonia <=> L-Glutamine. L-Glutamine + H2O <=> L-Glutamate + Ammonia (R00256, EC 3.5.1.2, 6.3.5.5). Catalysed by carbamoyl-phosphate synthase large subunit: carB; carbamoyl-phosphate synthase small subunit: carA; phosphoribosylformylglycinamidine synthase subunit PurQ / glutaminase: purQ (M6B22_11540).
L-Proline <=> (S)-1-Pyrroline-5-carboxylate. L-Proline + NAD+ <=> (S)-1-Pyrroline-5-carboxylate + NADH + H+ (R01248, EC 1.5.1.2). Catalysed by pyrroline-5-carboxylate reductase: proC (M6B22_13525).
L-Proline <=> (S)-1-Pyrroline-5-carboxylate. L-Proline + NADP+ <=> (S)-1-Pyrroline-5-carboxylate + NADPH + H+ (R01251, EC 1.5.1.2). Catalysed by pyrroline-5-carboxylate reductase: proC.
L-Proline <=> (S)-1-Pyrroline-5-carboxylate. L-Proline + Quinone <=> (S)-1-Pyrroline-5-carboxylate + Hydroquinone (R01253, EC 1.5.5.2). Catalysed by proline dehydrogenase: M6B22_13520.
ATP + Glycerol <=> ADP + sn-Glycerol 3-phosphate (R00847, EC 2.7.1.30). Catalysed by glycerol kinase: glpK (M6B22_08175).
Links sn-Glycerol 3-phosphate and Glycerol. sn-Glycerol 3-phosphate + H2O <=> Glycerol + Orthophosphate (R00841, EC 3.1.3.21). Catalysed by glycerol-1-phosphatase: M6B22_21035.
Links D-Glyceraldehyde and D-Glycerate. D-Glyceraldehyde + NAD+ + H2O <=> D-Glycerate + NADH + H+ (R01752, EC 1.2.1.3). Catalysed by aldehyde dehydrogenase (NAD+): M6B22_08125, M6B22_09500, M6B22_09580, M6B22_10200.
Phosphatidate <=> CDP-diacylglycerol. CTP + Phosphatidate <=> Diphosphate + CDP-diacylglycerol (R01799, EC 2.7.7.41). Catalysed by phosphatidate cytidylyltransferase: M6B22_02080.
CDP-diacylglycerol <=> Phosphatidylcholine. CDP-diacylglycerol + Choline <=> CMP + Phosphatidylcholine (R05794, EC 2.7.8.24). Catalysed by phosphatidylcholine synthase: M6B22_19750.
Phosphatidate <=> 1-Acyl-sn-glycerol 3-phosphate. Phosphatidate + CoA <=> 1-Acyl-sn-glycerol 3-phosphate + Acyl-CoA (R02241, EC 2.3.1.51). Catalysed by 1-acyl-sn-glycerol-3-phosphate acyltransferase: M6B22_00235, M6B22_04120, M6B22_05275.
Links Triacylglycerol and 1,2-Diacyl-sn-glycerol. Triacylglycerol + CoA <=> 1,2-Diacyl-sn-glycerol + Acyl-CoA (R02251, EC 2.3.1.20). Catalysed by wax synthase / diacylglycerol O-acyltransferase: M6B22_18490, M6B22_18495, M6B22_21480.
ADP <=> ATP. ATP + NDP <=> ADP + Nucleoside triphosphate (R00331, EC 2.7.4.6). Catalysed by nucleoside-diphosphate kinase: ndk (M6B22_04870).
L-Ornithine <=> L-Glutamate 5-semialdehyde. L-Ornithine + 2-Oxoglutarate <=> L-Glutamate 5-semialdehyde + L-Glutamate (R00667, EC 2.6.1.13). Catalysed by ornithine--oxo-acid transaminase: M6B22_01240.
